One subsystem of 1249654.3 (emmamglass/PATHGENN), a genome-scale metabolic model of Ehrlichia chaffeensis str. Osceola: 8 reactions and 6 genes.
The model file names no subsystems; reactions are grouped by the subsystem or pathway that their identifiers have in BiGG, VMH, KEGG or MetaCyc, so a group may be only a fragment of its pathway.
Identifiers like ech:ECH_0641 are KEGG genes, often of other species, which seem to stand in for this genome's matching genes.

1. (R)-2-hydroxyacid:NAD+ oxidoreductase, EC 1.1.1.272, 1.1.1.337
   (2R)-3-Sulfolactate + NAD <=> 3-Sulfopyruvate + NADH + H+  (cytosol)
   Genes: ech:ECH_0641

2. L-Cysteate:2-oxoglutarate aminotransferase, EC 2.6.1.1
   L-Cysteate + 2-Oxoglutarate <=> L-Glutamate + 3-Sulfopyruvate  (cytosol)
   Genes: ech:ECH_0732

3. 3-Sulfino-L-Alanine:2-Oxoglutarate Aminotransferase, EC 2.6.1.1
   3-Sulfinoalanine + 2-Oxoglutarate <=> 3-Sulfinopyruvate + L-Glutamate  (cytosol)
   Genes: ech:ECH_0732

4. CGT, EC 2.6.1.1, 2.6.1.3
   Mercaptopyruvate + L-Glutamate <=> 2-Oxoglutarate + L-Cysteine  (cytosol)
   Genes: ech:ECH_0732

5. Cysteine Synthase, EC 2.5.1.47, 2.5.1.65
   H2S + O-Acetyl-L-serine => Acetate + L-Cysteine  (cytosol)
   Genes: thap:FNC98_15825

6. 5-Methyltetrahydrofolate:L-homocysteine S-methyltransferase, EC 2.1.1.13
   Homocysteine + 5-Methyltetrahydrofolate <=> L-Methionine + Tetrahydrofolate  (cytosol)
   Genes: daa:AKL17_2636

7. Methionine Adenosyltransferase, EC 2.5.1.6
   H2O + ATP + L-Methionine => Phosphate + PPi + S-Adenosyl-L-methionine + H+  (cytosol)
   Genes: ech:ECH_0018

8. DNA (cytosine-5-)-methyltransferase, EC 2.1.1.37
   DNA cytosine + S-Adenosyl-L-methionine <=> DNA 5-methylcytosine + S-Adenosyl-homocysteine + H+  (cytosol)
   Genes: plh:VT85_23895

Genes: ech:ECH_0641, plh:VT85_23895, ech:ECH_0732, thap:FNC98_15825, daa:AKL17_2636, ech:ECH_0018

Subsystem: Cysteine and methionine metabolism